# De Novo Triacylglycerol Biosynthesis TG(18:2(9Z,12Z)/20:1(11Z)/20:2(11Z,14Z)) (SMP0090747, PW091767)

Organism: Rattus norvegicus
Category: Metabolic

## Description
A triglyceride (TG, triacylglycerol, TAG, or triacylglyceride) is an ester derived from glycerol and three fatty acids. Triglycerides are the main constituents of body fat in humans and other animals, as well as vegetable fat. They are also present in the blood to enable the bidirectional transference of adipose fat and blood glucose from the liver, and are a major component of human skin oils (Wikipedia). De novo biosynthesis of triglycerides is also known as the phosphatidic acid pathway, and it is mainly associated with the liver and adipose tissue. All membrane-localized enzymes are coloured dark green in the image. First, dihydroxyacetone phosphate (or glycerone phosphate) from glycolysis is used by the cytosolic enzyme glycerol-3-phosphate dehydrogenase [NAD(+)] to synthesize sn-glycerol 3-phosphate. Second, the mitochondrial outer membrane enzyme glycerol-3-phosphate acyltransferase esterifies an acyl-group to the sn-1 position of sn-glycerol 3-phosphate to form 1-acyl-sn-glycerol 3-phosphate (lysophosphatidic acid or LPA). The next three steps are localized to the endoplasmic reticulum membrane. The enzyme 1-acyl-sn-glycerol-3-phosphate acyltransferase converts LPA into phosphatidic acid (1,2-diacyl-sn-glycerol 3-phosphate) by esterifying an acyl-group to the sn-2 position of the glycerol backbone. Next, magnesium-dependent phosphatidate phosphatase catalyzes the conversion of phosphatidic acid into diacylglycerol. Last, the enzyme diacylglycerol O-acyltransferase synthesizes triacylglycerol from diacylglycerol and a fatty acyl-CoA.

## Reactions
1. NADH + Dihydroxyacetone phosphate + Hydrogen Ion => NAD + Glycerol 3-phosphate; catalyst: Glycerol-3-phosphate dehydrogenase [NAD(+)], cytoplasmic (Gpd1l)
2. Linoleoyl-CoA + Glycerol 3-phosphate => Coenzyme A + LPA(18:2(9Z,12Z)/0:0); catalyst: Glycerol-3-phosphate acyltransferase 2, mitochondrial (Gpat2)
3. Transport: LPA(18:2(9Z,12Z)/0:0) [Mitochondrial Outer Membrane] => LPA(18:2(9Z,12Z)/0:0) [Endoplasmic Reticulum Membrane]
4. Gondoyl-CoA + LPA(18:2(9Z,12Z)/0:0) => Coenzyme A + PA(18:2(9Z,12Z)/20:1(11Z)); catalyst: 1-acylglycerol-3-phosphate O-acyltransferase 1
5. Water + PA(18:2(9Z,12Z)/20:1(11Z)) => DG(18:2(9Z,12Z)/20:1(11Z)/0:0) + Phosphate; catalyst: Lipin 2
6. Eicosadienoyl-CoA + DG(18:2(9Z,12Z)/20:1(11Z)/0:0) => TG(18:2(9Z,12Z)/20:1(11Z)/20:2(11Z,14Z)) + Coenzyme A; catalyst: Diacylglycerol O-acyltransferase (Dgat1)

## Linked pathways
Glycolysis via Dihydroxyacetone phosphate

## Proteins
Glycerol-3-phosphate dehydrogenase [NAD(+)] (Gpd1l, D3ZAP9); Glycerol-3-phosphate acyltransferase 2, mitochondrial (Gpat2, D3ZI76); 1-acylglycerol-3-phosphate O-acyltransferase 1; Lipin 2; Diacylglycerol O-acyltransferase 1 (Dgat1, Q9ERM3)

## Metabolites
Coenzyme A; DG(18:2(9Z,12Z)/20:1(11Z)/0:0); Dihydroxyacetone phosphate; Eicosadienoyl-CoA; Glycerol 3-phosphate; Gondoyl-CoA; Hydrogen Ion; LPA(18:2(9Z,12Z)/0:0); Linoleoyl-CoA; NAD; NADH; PA(18:2(9Z,12Z)/20:1(11Z)); Phosphate; TG(18:2(9Z,12Z)/20:1(11Z)/20:2(11Z,14Z)); Water